A KEGG organism pathway
Organism: Populus trichocarpa (black cottonwood) (Eukaryotes > Plants > Eudicots > Willow family) (part 2 of 2)
Derived from the reference map by orthology, which does not show that the pathway is active here.

Reaction sequence 13
2) [Lipoyl-carrier protein E2]-N6-octanoyl-L-lysine => Enzyme N6-(dihydrolipoyl)lysine. [Lipoyl-carrier protein E2]-N6-octanoyl-L-lysine + [Fe-S] cluster scaffold protein carrying a [4Fe-4S]2+ cluster + 2 S-Adenosyl-L-methionine + 2 Reduced [2Fe-2S] ferredoxin + 8 H+ <=> Enzyme N6-(dihydrolipoyl)lysine + [Fe-S] cluster scaffold protein + 2 Hydrogen sulfide + 4 Fe2+ + 2 L-Methionine + 2 5'-Deoxyadenosine + 2 Oxidized [2Fe-2S] ferredoxin (R12423, EC 2.8.1.8). Catalysed by lipoyl synthase: 18100990, 18108579, 7486347, 7494421.
3) From the substrate of step 1: Octanoyl-[acp] => [Glycine cleavage system H]-N6-octanoyl-L-lysine. Octanoyl-[acp] + Glycine cleavage system H <=> [Glycine cleavage system H]-N6-octanoyl-L-lysine + Acyl-carrier protein (R12428, EC 2.3.1.181). Catalysed by lipoyl(octanoyl) transferase: 112326506; lipoyl(octanoyl) transferase 2: 7483281.
4) [Glycine cleavage system H]-N6-octanoyl-L-lysine => Dihydrolipoylprotein. [Glycine cleavage system H]-N6-octanoyl-L-lysine + [Fe-S] cluster scaffold protein carrying a [4Fe-4S]2+ cluster + 2 S-Adenosyl-L-methionine + 2 Reduced [2Fe-2S] ferredoxin + 8 H+ <=> Dihydrolipoylprotein + [Fe-S] cluster scaffold protein + 2 Hydrogen sulfide + 4 Fe2+ + 2 L-Methionine + 2 5'-Deoxyadenosine + 2 Oxidized [2Fe-2S] ferredoxin (R12424, EC 2.8.1.8). Catalysed by lipoyl synthase: 18100990, 18108579, 7486347, 7494421.

Reaction sequence 14
1) L-Glutamate => gamma-L-Glutamyl-L-cysteine. ATP + L-Glutamate + L-Cysteine <=> ADP + Orthophosphate + gamma-L-Glutamyl-L-cysteine (R00894, EC 6.3.2.2). Catalysed by glutamate---cysteine ligase: 7458171, 7472768.
2) gamma-L-Glutamyl-L-cysteine => Glutathione. ATP + gamma-L-Glutamyl-L-cysteine + Glycine <=> ADP + Orthophosphate + Glutathione (R00497, EC 6.3.2.3). Catalysed by glutathione synthase: 18098825, 18104039.

Reaction sequence 15
1) Homogentisate + all-trans-Nonaprenyl diphosphate => 2-Methyl-6-solanyl-1,4-benzoquinol. Homogentisate + all-trans-Nonaprenyl diphosphate <=> 2-Methyl-6-solanyl-1,4-benzoquinol + Diphosphate + CO2 (R08782, EC 2.5.1.117). Catalysed by homogentisate solanesyltransferase: 7479502.
2) 2-Methyl-6-solanyl-1,4-benzoquinol => Plastoquinol-9. S-Adenosyl-L-methionine + 2-Methyl-6-solanyl-1,4-benzoquinol <=> S-Adenosyl-L-homocysteine + Plastoquinol-9 (R10709, EC 2.1.1.295). Catalysed by MPBQ/MSBQ methyltransferase: 7473437, 7476869, 7480667.

Reaction sequence 16 (genes listed for only part of it)
1) Malonyl-[acyl-carrier protein] => Malonyl-[acp] methyl ester. Reaction R09543. No gene is listed for this step.
2) Malonyl-[acp] methyl ester => 3-Ketoglutaryl-[acp] methyl ester. Malonyl-[acp] methyl ester + Malonyl-[acyl-carrier protein] <=> 3-Ketoglutaryl-[acp] methyl ester + CO2 + Acyl-carrier protein (R10115, EC 2.3.1.179). Catalysed by 3-oxoacyl-[acyl-carrier-protein] synthase II: 18100296, 7458279, 7462999, 7465326, 7467069, 7483587, 7490534.
3) 3-Ketoglutaryl-[acp] methyl ester => 3-Hydroxyglutaryl-[acp] methyl ester. 3-Ketoglutaryl-[acp] methyl ester + NADPH + H+ <=> 3-Hydroxyglutaryl-[acp] methyl ester + NADP+ (R10116, EC 1.1.1.100). Catalysed by 3-oxoacyl-[acyl-carrier protein] reductase: 18108234, 7453591, 7460034, 7480928, 7489673, 7489674.
4) 3-Hydroxyglutaryl-[acp] methyl ester => Enoylglutaryl-[acp] methyl ester. 3-Hydroxyglutaryl-[acp] methyl ester <=> Enoylglutaryl-[acp] methyl ester + H2O (R10117, EC 4.2.1.59). Catalysed by 3-hydroxyacyl-[acyl-carrier-protein] dehydratase: 7461544.
5) Enoylglutaryl-[acp] methyl ester => Glutaryl-[acp] methyl ester. Enoylglutaryl-[acp] methyl ester + NADPH + H+ <=> Glutaryl-[acp] methyl ester + NADP+ (R10118, EC 1.3.1.10). Catalysed by enoyl-[acyl-carrier protein] reductase I: 127905084, 7455770, 7461391, 7483981.
6) Glutaryl-[acp] methyl ester => 3-Ketopimeloyl-[acp] methyl ester. Glutaryl-[acp] methyl ester + Malonyl-[acyl-carrier protein] <=> 3-Ketopimeloyl-[acp] methyl ester + CO2 + Acyl-carrier protein (R10119, EC 2.3.1.179). Catalysed by 3-oxoacyl-[acyl-carrier-protein] synthase II: 18100296, 7458279, 7462999, 7465326, 7467069, 7483587, 7490534.
7) 3-Ketopimeloyl-[acp] methyl ester => 3-Hydroxypimeloyl-[acp] methyl ester. 3-Ketopimeloyl-[acp] methyl ester + NADPH + H+ <=> 3-Hydroxypimeloyl-[acp] methyl ester + NADP+ (R10120, EC 1.1.1.100). Catalysed by 3-oxoacyl-[acyl-carrier protein] reductase: 18108234, 7453591, 7460034, 7480928, 7489673, 7489674.
8) 3-Hydroxypimeloyl-[acp] methyl ester => Enoylpimeloyl-[acp] methyl ester. 3-Hydroxypimeloyl-[acp] methyl ester <=> Enoylpimeloyl-[acp] methyl ester + H2O (R10121, EC 4.2.1.59). Catalysed by 3-hydroxyacyl-[acyl-carrier-protein] dehydratase: 7461544.
9) Enoylpimeloyl-[acp] methyl ester => Pimeloyl-[acyl-carrier protein] methyl ester. Enoylpimeloyl-[acp] methyl ester + NADPH + H+ <=> Pimeloyl-[acyl-carrier protein] methyl ester + NADP+ (R10122, EC 1.3.1.10). Catalysed by enoyl-[acyl-carrier protein] reductase I: 127905084, 7455770, 7461391, 7483981.
10) Pimeloyl-[acyl-carrier protein] methyl ester => Pimeloyl-[acyl-carrier protein]. Reaction R09725. No gene is listed for this step.

Reaction sequence 17 (genes listed for only part of it)
1) L-Glutamyl-tRNA(Glu) => (S)-4-Amino-5-oxopentanoate. Reaction R04109 (7461831, 7469677, 7470783), as in step 2 of reaction sequence 1.
2) (S)-4-Amino-5-oxopentanoate => 5-Aminolevulinate. Reaction R02272 (7456623), as in step 3 of reaction sequence 1.
3) 5-Aminolevulinate => Porphobilinogen. Reaction R00036 (7463150), as in step 4 of reaction sequence 1.
4) Porphobilinogen => Hydroxymethylbilane. Reaction R00084 (7457180, 7486372), as in step 5 of reaction sequence 1.
5) Hydroxymethylbilane => Uroporphyrinogen III. Reaction R03165 (18104938), as in step 6 of reaction sequence 1.
6) Uroporphyrinogen III => Coproporphyrinogen III. Reaction R03197 (18095486, 7453573), as in step 7 of reaction sequence 1.
7) Coproporphyrinogen III => Coproporphyrin III. Coproporphyrinogen III + 3 Oxygen <=> Coproporphyrin III + 3 Hydrogen peroxide (R04178, EC 1.3.3.15). Catalysed by protoporphyrinogen/coproporphyrinogen III oxidase: 7456221, 7460503, 7486839.
8) Coproporphyrin III => Fe-coproporphyrin III. Fe-coproporphyrin III + 2 H+ <=> Coproporphyrin III + Fe2+ (R11329, EC 4.99.1.9). Catalysed by protoporphyrin/coproporphyrin ferrochelatase: 127904820, 18097764, 18107944, 7470718.
9) Fe-coproporphyrin III => Heme. Reaction R11522. No gene is listed for this step.

Reaction sequence 18 (genes listed for only part of it)
1) L-Glutamyl-tRNA(Glu) => (S)-4-Amino-5-oxopentanoate. Reaction R04109 (7461831, 7469677, 7470783), as in step 2 of reaction sequence 1.
2) (S)-4-Amino-5-oxopentanoate => 5-Aminolevulinate. Reaction R02272 (7456623), as in step 3 of reaction sequence 1.
3) 5-Aminolevulinate => Porphobilinogen. Reaction R00036 (7463150), as in step 4 of reaction sequence 1.
4) Porphobilinogen => Hydroxymethylbilane. Reaction R00084 (7457180, 7486372), as in step 5 of reaction sequence 1.
5) Hydroxymethylbilane => Uroporphyrinogen III. Reaction R03165 (18104938), as in step 6 of reaction sequence 1.
6) Uroporphyrinogen III => Precorrin 2. 2 S-Adenosyl-L-methionine + Uroporphyrinogen III <=> 2 S-Adenosyl-L-homocysteine + Precorrin 2 (R03194, EC 2.1.1.107). Catalysed by uroporphyrin-III C-methyltransferase: 18094964.
7) Precorrin 2 => Sirohydrochlorin. Reaction R03947. No gene is listed for this step.
8) Sirohydrochlorin => Siroheme. Siroheme + 2 H+ <=> Fe2+ + Sirohydrochlorin (R02864, EC 4.99.1.4). Catalysed by sirohydrochlorin ferrochelatase: 7486640.

Reaction sequence 19 (genes listed for only part of it)
1) 4-Hydroxybenzoate + all-trans-Polyprenyl diphosphate => 4-Hydroxy-3-polyprenylbenzoate. all-trans-Polyprenyl diphosphate + 4-Hydroxybenzoate <=> 4-Hydroxy-3-polyprenylbenzoate + Diphosphate (R05000, EC 2.5.1.39). Catalysed by 4-hydroxybenzoate polyprenyltransferase: 7486384, 7492082.
2) 4-Hydroxy-3-polyprenylbenzoate => 3,4-Dihydroxy-5-polyprenylbenzoate. 4-Hydroxy-3-polyprenylbenzoate + 2 Reduced [2Fe-2S] ferredoxin + Oxygen + 2 H+ <=> 3,4-Dihydroxy-5-polyprenylbenzoate + 2 Oxidized [2Fe-2S] ferredoxin + H2O (R08770, EC 1.14.15.45). Catalysed by 4-hydroxy-3-polyprenylbenzoate 5-hydroxylase / 2-methoxy-6-polyprenylphenol 4-hydroxylase: 7496073.
3) 3,4-Dihydroxy-5-polyprenylbenzoate => 3-Methoxy-4-hydroxy-5-polyprenylbenzoate. 3,4-Dihydroxy-5-polyprenylbenzoate + S-Adenosyl-L-methionine <=> 3-Methoxy-4-hydroxy-5-polyprenylbenzoate + S-Adenosyl-L-homocysteine (R08771, EC 2.1.1.114). Catalysed by polyprenyldihydroxybenzoate methyltransferase / 3-demethylubiquinol 3-O-methyltransferase: 7494128.
4) 3-Methoxy-4-hydroxy-5-polyprenylbenzoate => 2-Polyprenyl-6-methoxyphenol. 3-Methoxy-4-hydroxy-5-polyprenylbenzoate <=> 2-Polyprenyl-6-methoxyphenol + CO2 (R08772, EC 4.1.1.130). Catalysed by 4-hydroxy-3-methoxy-5-polyprenylbenzoate decarboxylase: 7468145, 7471067.
5) 2-Polyprenyl-6-methoxyphenol => 2-Methoxy-6-all-trans-polyprenyl-1,4-benzoquinol. 2-Polyprenyl-6-methoxyphenol + 2 Reduced [2Fe-2S] ferredoxin + Oxygen + 2 H+ <=> 2-Methoxy-6-all-trans-polyprenyl-1,4-benzoquinol + 2 Oxidized [2Fe-2S] ferredoxin + H2O (R13426, EC 1.14.15.46). Catalysed by 4-hydroxy-3-polyprenylbenzoate 5-hydroxylase / 2-methoxy-6-polyprenylphenol 4-hydroxylase: 7496073.
6) 2-Methoxy-6-all-trans-polyprenyl-1,4-benzoquinol => 5-Methoxy-2-methyl-3-(all-trans-polyprenyl)benzene-1,4-diol. S-Adenosyl-L-methionine + 2-Methoxy-6-all-trans-polyprenyl-1,4-benzoquinol <=> S-Adenosyl-L-homocysteine + 5-Methoxy-2-methyl-3-(all-trans-polyprenyl)benzene-1,4-diol (R09737, EC 2.1.1.201). Catalysed by 2-methoxy-6-polyprenyl-1,4-benzoquinol methylase: 7488949.
7) 5-Methoxy-2-methyl-3-(all-trans-polyprenyl)benzene-1,4-diol => 2-Polyprenyl-3-methyl-6-methoxy-1,4-benzoquinone. Reaction R13456. No gene is listed for this step.
8) 2-Polyprenyl-3-methyl-6-methoxy-1,4-benzoquinone => 2-Polyprenyl-3-methyl-5-hydroxy-6-methoxy-1,4-benzoquinone. Reaction R13408. No gene is listed for this step.
9) 2-Polyprenyl-3-methyl-5-hydroxy-6-methoxy-1,4-benzoquinone => Ubiquinone. 2-Polyprenyl-3-methyl-5-hydroxy-6-methoxy-1,4-benzoquinone + S-Adenosyl-L-methionine <=> Ubiquinone + S-Adenosyl-L-homocysteine (R08781, EC 2.1.1.64). Catalysed by polyprenyldihydroxybenzoate methyltransferase / 3-demethylubiquinol 3-O-methyltransferase: 7494128.

Reaction sequence 20 (genes listed for only part of it)
1) D-Glucose 1-phosphate => UDP-glucose. UTP + D-Glucose 1-phosphate <=> Diphosphate + UDP-glucose (R00289, EC 2.7.7.9). Catalysed by UTP--glucose-1-phosphate uridylyltransferase: 18097549, 18106486, 7493860.
2) UDP-glucose => UDP-glucuronate. UDP-glucose + H2O + 2 NAD+ <=> UDP-glucuronate + 2 NADH + 2 H+ (R00286, EC 1.1.1.22). Catalysed by UDPglucose 6-dehydrogenase: 7460723, 7461176, 7467886, 7468330.
3) UDP-glucuronate => beta-D-Glucuronoside. Reaction R01383. No gene is listed for this step.
4) beta-D-Glucuronoside => D-Glucuronate. Reaction R01478. No gene is listed for this step.
5) D-Glucuronate => L-Gulonate. L-Gulonate + NADP+ <=> D-Glucuronate + NADPH + H+ (R01481, EC 1.1.1.2). Catalysed by alcohol dehydrogenase (NADP+): 18106247, 7462627, 7471468, 7486524, 7487280, 7496647.
6) L-Gulonate => L-Gulono-1,4-lactone. Reaction R02933. No gene is listed for this step.
7) L-Gulono-1,4-lactone => Ascorbate. L-Gulono-1,4-lactone + Oxygen <=> L-xylo-Hexulonolactone + Hydrogen peroxide (R03184, EC 1.1.3.8). Catalysed by L-gulonolactone oxidase: 112323644, 7458969. Then: Ascorbate <=> L-xylo-Hexulonolactone (R00647). Non-enzymatic. Alternatively: L-Gulono-1,4-lactone + Oxygen <=> Ascorbate + Hydrogen peroxide (R10053, EC 1.1.3.8). Catalysed by L-gulonolactone oxidase: 112323644, 7458969.

Reaction sequence 21 (genes listed for only part of it)
1) Pantothenate => D-4'-Phosphopantothenate. ATP + Pantothenate <=> ADP + D-4'-Phosphopantothenate (R03018, EC 2.7.1.33). Catalysed by type II pantothenate kinase: 7460779, 7473222.
2) D-4'-Phosphopantothenate => (R)-4'-Phosphopantothenoyl-L-cysteine. ATP + D-4'-Phosphopantothenate + L-Cysteine <=> AMP + Diphosphate + (R)-4'-Phosphopantothenoyl-L-cysteine (R04230, EC 6.3.2.51). Catalysed by phosphopantothenate---cysteine ligase (ATP): 7463190, 7469116.
3) (R)-4'-Phosphopantothenoyl-L-cysteine => Pantetheine 4'-phosphate. (R)-4'-Phosphopantothenoyl-L-cysteine <=> Pantetheine 4'-phosphate + CO2 (R03269, EC 4.1.1.36). Catalysed by phosphopantothenoylcysteine decarboxylase: 7454680.
4) Pantetheine 4'-phosphate => Dephospho-CoA. Reaction R03035. No gene is listed for this step.
5) Dephospho-CoA => CoA. ATP + Dephospho-CoA <=> ADP + CoA (R00130, EC 2.7.1.24). Catalysed by dephospho-CoA kinase: 7489576.

Reaction sequence 22 (genes listed for only part of it)
1) L-Valine <=> 3-Methyl-2-oxobutanoic acid. L-Valine + 2-Oxoglutarate <=> 3-Methyl-2-oxobutanoic acid + L-Glutamate (R01214, EC 2.6.1.42). Catalysed by branched-chain amino acid aminotransferase: 18102075, 7465551, 7467241, 7469663.
2) 3-Methyl-2-oxobutanoic acid => 2-Dehydropantoate. 5,10-Methylenetetrahydrofolate + 3-Methyl-2-oxobutanoic acid + H2O <=> Tetrahydrofolate + 2-Dehydropantoate (R01226, EC 2.1.2.11). Catalysed by 3-methyl-2-oxobutanoate hydroxymethyltransferase: 7494115.
3) 2-Dehydropantoate => (R)-Pantoate. Reaction R02472. No gene is listed for this step.
4) New starting compound: L-Aspartate => beta-Alanine. Reaction R00489. No gene is listed for this step.
5) (R)-Pantoate + beta-Alanine => Pantothenate. ATP + (R)-Pantoate + beta-Alanine <=> AMP + Diphosphate + Pantothenate (R02473, EC 6.3.2.1). Catalysed by pantoate--beta-alanine ligase: 7488621.

Reaction sequence 23 (genes listed for only part of it)
1) Tetrahydrofolate => 5,10-Methylenetetrahydrofolate. 5,10-Methylenetetrahydrofolate + Glycine + H2O <=> Tetrahydrofolate + L-Serine (R00945, EC 2.1.2.1). Catalysed by glycine hydroxymethyltransferase: 18094907, 18107098, 7455512, 7461640, 7461838, 7462269, 7463188, 7469117, 7497767.
2) 5,10-Methylenetetrahydrofolate <=> 5,10-Methenyltetrahydrofolate. Reaction R01220. No gene is listed for this step.
3) 5,10-Methenyltetrahydrofolate <=> 10-Formyltetrahydrofolate. Reaction R01655. No gene is listed for this step.
4) 10-Formyltetrahydrofolate => Tetrahydrofolate. Tetrahydrofolate + Formate + ATP <=> ADP + Orthophosphate + 10-Formyltetrahydrofolate (R00943, EC 6.3.4.3). Catalysed by formate--tetrahydrofolate ligase: 7455752, 7463602.

Further reactions
2-Oxo-3-hydroxy-4-phosphobutanoate <=> O-Phospho-4-hydroxy-L-threonine. O-Phospho-4-hydroxy-L-threonine + 2-Oxoglutarate <=> 2-Oxo-3-hydroxy-4-phosphobutanoate + L-Glutamate (R05085, EC 2.6.1.52). Catalysed by phosphoserine aminotransferase: 7492121.
Pyridoxine phosphate => Pyridoxal phosphate. Pyridoxine phosphate + Oxygen <=> Hydrogen peroxide + Pyridoxal phosphate (R00278, EC 1.4.3.5). Catalysed by pyridoxamine 5'-phosphate oxidase: 7457409, 7492788.
L-Glutamine => Carbamoyl phosphate. 2 ATP + L-Glutamine + HCO3- + H2O <=> 2 ADP + Orthophosphate + L-Glutamate + Carbamoyl phosphate (R00575, EC 6.3.5.5). Catalysed by carbamoyl-phosphate synthase large subunit: 7475373; carbamoyl-phosphate synthase small subunit: 18094578, 7461992.
Carbamoyl phosphate => N-Carbamoyl-L-aspartate. Carbamoyl phosphate + L-Aspartate <=> Orthophosphate + N-Carbamoyl-L-aspartate (R01397, EC 2.1.3.2). Catalysed by aspartate carbamoyltransferase catalytic subunit: 7478712.
N-Carbamoyl-L-aspartate => (S)-Dihydroorotate. (S)-Dihydroorotate + H2O <=> N-Carbamoyl-L-aspartate (R01993, EC 3.5.2.3). Catalysed by dihydroorotase: 7469552.
(S)-Dihydroorotate => Orotate. (S)-Dihydroorotate + Quinone <=> Orotate + Hydroquinone (R01868, EC 1.3.5.2). Catalysed by dihydroorotate dehydrogenase: 7486362.
Orotate + 5-Phospho-alpha-D-ribose 1-diphosphate => Orotidine 5'-phosphate. Orotidine 5'-phosphate + Diphosphate <=> Orotate + 5-Phospho-alpha-D-ribose 1-diphosphate (R01870, EC 2.4.2.10). Catalysed by uridine monophosphate synthetase: 127905063, 7460230, 7487010.
Orotidine 5'-phosphate => UMP. Orotidine 5'-phosphate <=> UMP + CO2 (R00965, EC 4.1.1.23). Catalysed by uridine monophosphate synthetase: 127905063, 7460230, 7487010.
3-Aminopropanal => beta-Alanine. 3-Aminopropanal + NAD+ + H2O <=> beta-Alanine + NADH + H+ (R00904, EC 1.2.1.3). Catalysed by aldehyde dehydrogenase (NAD+): 18095692, 7453761, 7460961, 7466457, 7479170, 7480051, 7480157, 7481430, 7483487.
8-Amino-7-(carboxyamino)nonanoate => Dethiobiotin. 8-Amino-7-(carboxyamino)nonanoate + ATP <=> Dethiobiotin + ADP + Orthophosphate (R12934, EC 6.3.3.3). Catalysed by bifunctional dethiobiotin synthetase / spermidine---8-amino-7-oxononanoate transaminase: 18100519.
D-Ribose 5-phosphate + D-Glyceraldehyde 3-phosphate + L-Glutamine => Pyridoxal phosphate. D-Ribose 5-phosphate + D-Glyceraldehyde 3-phosphate + L-Glutamine <=> Pyridoxal phosphate + L-Glutamate + 3 H2O + Orthophosphate (R10089, EC 4.3.3.6). Catalysed by pyridoxal 5'-phosphate synthase pdxS subunit: 7468053, 7470551, 7487474; pyridoxal 5'-phosphate synthase pdxT subunit: 7491139.
Chorismate => 4-Amino-4-deoxychorismate. Chorismate + L-Glutamine <=> 4-Amino-4-deoxychorismate + L-Glutamate (R01716, EC 2.6.1.85). Catalysed by para-aminobenzoate synthetase: 7458655.
4-Amino-4-deoxychorismate => 4-Aminobenzoate. 4-Amino-4-deoxychorismate <=> 4-Aminobenzoate + Pyruvate (R05553, EC 4.1.3.38). Catalysed by 4-amino-4-deoxychorismate lyase: 7460800, 7462938.
Phylloquinone => Phylloquinol. Phylloquinone + NADH + H+ <=> Phylloquinol + NAD+ (R03816, EC 1.6.5.2). Catalysed by NAD(P)H dehydrogenase (quinone): 18095863, 18099309, 18102134, 7468571, 7469978, 7470905, 7478016, 7494311, 7497031.
Heme => Heme O. Heme + H2O + trans,trans-Farnesyl diphosphate <=> Heme O + Diphosphate (R07411, EC 2.5.1.141). Catalysed by heme o synthase: 7481462.
Heme O => Heme A. Heme O + H2O + 2 Acceptor <=> Heme A + 2 Reduced acceptor (R07412, EC 1.17.99.9). Catalysed by heme a synthase: 18103548, 7471702.
GTP => 7,8-Dihydroneopterin 3'-triphosphate. GTP + H2O <=> 7,8-Dihydroneopterin 3'-triphosphate + Formate (R00424, EC 3.5.4.16). Catalysed by GTP cyclohydrolase IA: 7455706, 7471167.
4-Methyl-5-(2-phosphooxyethyl)thiazole + 4-Amino-5-hydroxymethyl-2-methylpyrimidine diphosphate => Thiamin monophosphate. 4-Amino-5-hydroxymethyl-2-methylpyrimidine diphosphate + 4-Methyl-5-(2-phosphooxyethyl)thiazole <=> Diphosphate + Thiamin monophosphate (R03223, EC 2.5.1.3). Catalysed by hydroxymethylpyrimidine kinase / phosphomethylpyrimidine kinase / thiamine-phosphate diphosphorylase: 112326841.
Menaquinone => Menaquinol. Menaquinone + H+ + NADH <=> Menaquinol + NAD+ (R02964, EC 1.6.5.2). Catalysed by NAD(P)H dehydrogenase (quinone): 18095863, 18099309, 18102134, 7468571, 7469978, 7470905, 7478016, 7494311, 7497031.
NAD+ => NADP+. ATP + NAD+ <=> ADP + NADP+ (R00104, EC 2.7.1.23). Catalysed by NAD+ kinase: 112325737, 7465141, 7466442, 7467376, 7469175.
Dihydrofolate <=> Folate. Dihydrofolate + NAD+ <=> Folate + NADH + H+ (R02235, EC 1.5.1.3). Catalysed by dihydrofolate reductase / thymidylate synthase: 7456362, 7470002, 7477628.
Folate => Tetrahydrofolate. Tetrahydrofolate + 2 NAD+ <=> Folate + 2 NADH + 2 H+ (R00937, EC 1.5.1.3). Catalysed by dihydrofolate reductase / thymidylate synthase: 7456362, 7470002, 7477628.
Tetrahydrofolate <=> THF-L-glutamate. ATP + Tetrahydrofolate + L-Glutamate <=> ADP + Orthophosphate + THF-L-glutamate (R00942, EC 6.3.2.17). Catalysed by folylpolyglutamate synthase: 7458949, 7473592, 7487982, 7490368.
Folate => Tetrahydrofolate. Tetrahydrofolate + 2 NADP+ <=> Folate + 2 NADPH + 2 H+ (R00940, EC 1.5.1.3). Catalysed by dihydrofolate reductase / thymidylate synthase: 7456362, 7470002, 7477628.
Dihydrofolate <=> Folate. Dihydrofolate + NADP+ <=> Folate + NADPH + H+ (R02236, EC 1.5.1.3). Catalysed by dihydrofolate reductase / thymidylate synthase: 7456362, 7470002, 7477628.
UDP-glucuronate <=> UDP-D-galacturonate (R01385, EC 5.1.3.6). Catalysed by UDP-glucuronate 4-epimerase: 18107096, 7453966, 7461623, 7465535, 7482182, 7485273, 7488896, 7495839.
4-Amino-5-hydroxymethyl-2-methylpyrimidine => 4-Amino-2-methyl-5-(phosphooxymethyl)pyrimidine. ATP + 4-Amino-5-hydroxymethyl-2-methylpyrimidine <=> ADP + 4-Amino-2-methyl-5-(phosphooxymethyl)pyrimidine (R03471, EC 2.7.1.49). Catalysed by hydroxymethylpyrimidine kinase / phosphomethylpyrimidine kinase / thiamine-phosphate diphosphorylase: 112326841.
5-(2-Hydroxyethyl)-4-methylthiazole => 4-Methyl-5-(2-phosphooxyethyl)thiazole. ATP + 5-(2-Hydroxyethyl)-4-methylthiazole <=> ADP + 4-Methyl-5-(2-phosphooxyethyl)thiazole (R04448, EC 2.7.1.50). Catalysed by hydroxyethylthiazole kinase: 7481239.
Enzyme N6-(dihydrolipoyl)lysine <=> Enzyme N6-(lipoyl)lysine. Enzyme N6-(dihydrolipoyl)lysine + NAD+ <=> Enzyme N6-(lipoyl)lysine + NADH + H+ (R07618, EC 1.8.1.4). Catalysed by dihydrolipoyl dehydrogenase: 7471086, 7485860, 7485915, 7489415.
Pyridoxal <=> Pyridoxal phosphate. Pyridoxal phosphate + H2O <=> Pyridoxal + Orthophosphate (R00173, EC 3.1.3.74). Catalysed by pyridoxal phosphate phosphatase PHOSPHO2: 18096733, 7469093, 7476647.
Pyridoxal <=> Pyridoxal phosphate. ATP + Pyridoxal <=> ADP + Pyridoxal phosphate (R00174, EC 2.7.1.35). Catalysed by pyridoxine kinase: 18106645.
L-Methionine => S-Adenosyl-L-methionine. Orthophosphate + Diphosphate + S-Adenosyl-L-methionine <=> ATP + L-Methionine + H2O (R00177, EC 2.5.1.6). Catalysed by S-adenosylmethionine synthetase: 18100144, 18109929, 7468135, 7478878, 7495188, 7498224.
Nicotinate => Nicotinate D-ribonucleotide. Nicotinate D-ribonucleotide + Diphosphate + ADP + Orthophosphate <=> Nicotinate + 5-Phospho-alpha-D-ribose 1-diphosphate + ATP + H2O + H+ (R01724, EC 6.3.4.21). Catalysed by nicotinate phosphoribosyltransferase: 7483106, 7489740.
Pyridoxine <=> Pyridoxine phosphate. ATP + Pyridoxine <=> ADP + Pyridoxine phosphate (R01909, EC 2.7.1.35). Catalysed by pyridoxine kinase: 18106645.
Pyridoxine <=> Pyridoxine phosphate. Pyridoxine + Orthophosphate <=> Pyridoxine phosphate + H2O (R01911, EC 3.1.3.74). Catalysed by pyridoxal phosphate phosphatase PHOSPHO2: 18096733, 7469093, 7476647.
3-(4-Hydroxyphenyl)pyruvate => Homogentisate. 3-(4-Hydroxyphenyl)pyruvate + Oxygen <=> Homogentisate + CO2 (R02521, EC 1.13.11.27). Catalysed by 4-hydroxyphenylpyruvate dioxygenase: 7480718.
L-Cysteine => [Enzyme]-S-sulfanylcysteine. [Enzyme]-cysteine + L-Cysteine <=> [Enzyme]-S-sulfanylcysteine + L-Alanine (R07460, EC 2.8.1.7). Catalysed by cysteine desulfurase: 7465591.
Retinol <=> Retinal. Retinol + NADP+ <=> Retinal + NADPH + H+ (R08379, EC 1.1.1.300). Catalysed by retinol dehydrogenase 12: 7487251.
THF-polyglutamate <=> THF-polyglutamate. ATP + THF-polyglutamate(n) + L-Glutamate <=> ADP + Orthophosphate + THF-polyglutamate(n+1) (R04241, EC 6.3.2.17). Catalysed by folylpolyglutamate synthase: 7458949, 7473592, 7487982, 7490368.
THF-polyglutamate => Tetrahydrofolate. THF-polyglutamate + (n-1) H2O <=> Tetrahydrofolate + (n-1) L-Glutamate (R04242, EC 3.4.19.9). Catalysed by gamma-glutamyl hydrolase: 112326977, 18095447, 18103357, 7484350.

Name of this pathway: Biosynthesis of cofactors - Populus trichocarpa (black cottonwood)
KEGG pathway pop01240

Modules complete in this genome
Tocopherol/tocotorienol biosynthesis, homogentisate + phytyl/geranylgeranyl-PP => tocopherol/tocotorienol (M00112)
Riboflavin biosynthesis, plants and bacteria, GTP => riboflavin/FMN/FAD (M00125)
Tetrahydrofolate biosynthesis, GTP => THF (M00126)
Adenine ribonucleotide biosynthesis, IMP => ADP,ATP (M00049)
Pyrimidine ribonucleotide biosynthesis, UMP => UDP/UTP,CDP/CTP (M00052)
Ascorbate biosynthesis, plants, fructose-6P => ascorbate (M00114)
NAD biosynthesis, aspartate => quinolinate => NAD (M00115)
Glutathione biosynthesis, glutamate => glutathione (M00118)
Heme biosynthesis, plants and bacteria, glutamate => heme (M00121)
Biotin biosynthesis, pimeloyl-ACP/CoA => biotin (M00123)
Lipoic acid biosynthesis, plants and bacteria, octanoyl-ACP => dihydrolipoyl-E2/H (M00881)
Lipoic acid biosynthesis, eukaryotes, octanoyl-ACP => dihydrolipoyl-H (M00882)
Molybdenum cofactor biosynthesis, GTP => molybdenum cofactor (M00880)
Phylloquinone biosynthesis, chorismate (+ phytyl-PP) => phylloquinol (M00932)
Plastoquinone biosynthesis, homogentisate + solanesyl-PP => plastoquinol (M00933)
Pyridoxal phosphate biosynthesis, R5P + glyceraldehyde-3P + glutamine => pyridoxal-P (M00916)
Thiamine biosynthesis, plants, AIR (+ NAD+) => TMP/thiamine/TPP (M00897)
